Cardiolipin Biosynthesis CL(18:1(9Z)/22:5(4Z,7Z,10Z,13Z,16Z)/20:4(5Z,8Z,11Z,14Z)/20:3(11Z,14Z,17Z)) (SMP0216037)

Organism: Homo sapiens
Category: Metabolite Pathway / Metabolic

Description:
Cardiolipin (CL) is an important component of the inner mitochondrial membrane where it constitutes about 20% of the total lipid composition. It is essential for the optimal function of numerous enzymes that are involved in mitochondrial energy metabolism (Wikipedia). Cardiolipin biosynthesis occurs mainly in the mitochondria, but there also exists an alternative synthesis route for CDP-diacylglycerol that takes place in the endoplasmic reticulum. This second route may supplement this pathway. All membrane-localized enzymes are coloured dark green in the image. First, dihydroxyacetone phosphate (or glycerone phosphate) from glycolysis is used by the cytosolic enzyme glycerol-3-phosphate dehydrogenase [NAD(+)] to synthesize sn-glycerol 3-phosphate. Second, the mitochondrial outer membrane enzyme glycerol-3-phosphate acyltransferase esterifies an acyl-group to the sn-1 position of sn-glycerol 3-phosphate to form 1-acyl-sn-glycerol 3-phosphate (lysophosphatidic acid or LPA). Third, the enzyme 1-acyl-sn-glycerol-3-phosphate acyltransferase converts LPA into phosphatidic acid (PA or 1,2-diacyl-sn-glycerol 3-phosphate) by esterifying an acyl-group to the sn-2 position of the glycerol backbone. PA is then transferred to the inner mitochondrial membrane to continue cardiolipin synthesis. Fourth, magnesium-dependent phosphatidate cytidylyltransferase catalyzes the conversion of PA into CDP-diacylglycerol. Fifth, CDP-diacylglycerol--glycerol-3-phosphate 3-phosphatidyltransferase synthesizes phosphatidylglycerophosphate (PGP). Sixth, phosphatidylglycerophosphatase and protein-tyrosine phosphatase dephosphorylates PGP to form phosphatidylglycerol (PG). Last, cardiolipin synthase catalyzes the synthesis of cardiolipin by transferring a phosphatidyl group from a second CDP-diacylglycerol to PG. It requires a divalent metal cation cofactor.

Reactions among these elements:
1. Dihydroxyacetone phosphate + NADH => Glycerol 3-phosphate + NAD; catalyst: Glycerol-3-phosphate dehydrogenase [NAD(+)], cytoplasmic (GPD1)
2. Oleoyl-CoA + Glycerol 3-phosphate => Coenzyme A + LysoPA(18:1(9Z)/0:0); catalyst: Glycerol-3-phosphate acyltransferase (GPAM), glycerol-3-phosphate acyltransferase
3. LysoPA(18:1(9Z)/0:0) + Osbondoyl-CoA => PA(18:1(9Z)/22:5(4Z,7Z,10Z,13Z,16Z)) + Coenzyme A; catalyst: 1-Acyl-sn-glycerol-3-phosphate acyltransferase epsilon (AGPAT5)
4. Cytidine triphosphate + PA(18:1(9Z)/22:5(4Z,7Z,10Z,13Z,16Z)) => Pyrophosphate + CDP-DG(18:1(9Z)/22:5(4Z,7Z,10Z,13Z,16Z)); catalyst: Phosphatidate cytidylyltransferase 2 (CDS2)
5. CDP-DG(18:1(9Z)/22:5(4Z,7Z,10Z,13Z,16Z)) + Glycerol 3-phosphate => PGP(18:1(9Z)/22:5(4Z,7Z,10Z,13Z,16Z)) + Cytidine monophosphate; catalyst: CDP-diacylglycerol--glycerol-3-phosphate 3-phosphatidyltransferase, mitochondrial (PGS1)

Proteins:
Glycerol-3-phosphate dehydrogenase [NAD(+)], cytoplasmic (GPD1, P21695); 1-Acyl-sn-glycerol-3-phosphate acyltransferase epsilon (AGPAT5, Q9NUQ2); Phosphatidate cytidylyltransferase 2 (CDS2, O95674); CDP-diacylglycerol--glycerol-3-phosphate 3-phosphatidyltransferase, mitochondrial (PGS1, Q32NB8); Phosphatidylglycerophosphatase and protein-tyrosine phosphatase 1 (PTPMT1, Q8WUK0); Cardiolipin synthase (CRLS1, Q9UJA2); Glycerol-3-phosphate acyltransferase

Genes in the diagram:
GPAM

Metabolites:
CDP-DG(18:1(9Z)/22:5(4Z,7Z,10Z,13Z,16Z)); Coenzyme A; Cytidine monophosphate; Cytidine triphosphate; Dihydroxyacetone phosphate; Glycerol 3-phosphate; Hydrogen Ion; LysoPA(18:1(9Z)/0:0); NAD; NADH; Oleoyl-CoA; Osbondoyl-CoA; PA(18:1(9Z)/22:5(4Z,7Z,10Z,13Z,16Z)); PG(16:0/16:0); PGP(18:1(9Z)/22:5(4Z,7Z,10Z,13Z,16Z)); Phosphate; Pyrophosphate; Water

References:
PMID 16678169, PMID 21173190, PMID 22409430, PMID 18238778, PMID 16460752, PMID 24549054, PMID 7772607, PMID 14702039, PMID 17974005